Inositol phosphate metabolism in Streptococcus pneumoniae CDC3059 06
Subsystem of AGORA2 Streptococcus pneumoniae CDC3059 06, a genome-scale metabolic model of Streptococcus pneumoniae CDC3059 06, version 2.01. It holds 3 reactions and 1 gene.

1. Myo-Inositol 1-Phosphatase, EC 3.1.3.25
   Water + 1D-myo-inositol 1-phosphate(2-) => myo-inositol + hydrogenphosphate  (cytosol)
   Genes: SP305906_RS07310

2. Myo-Inositol 3-Phosphatase, EC 3.1.3.25
   Water + 1D-myo-inositol 3-phosphate(2-) => myo-inositol + hydrogenphosphate  (cytosol)
   Genes: SP305906_RS07310

3. Myo-Inositol 4-Phosphatase, EC 3.1.3.25
   Water + 1D-myo-inositol 4-phosphate(2-) => myo-inositol + hydrogenphosphate  (cytosol)
   Genes: SP305906_RS07310